Transport, periplasmatic in Escherichia coli O104 H4 str 11 04080 (part 6 of 6)
Subsystem of AGORA2 Escherichia coli O104 H4 str 11 04080, a genome-scale metabolic model of Escherichia coli O104 H4 str 11 04080, version 2.01. It holds 1159 reactions.

reaction | equation | compartment | EC | gene rule | PMID
SCH_57871tepp: beta-glucuronidase reaction product export SCH 57871, periplasmatic | SCH 57871 [cytosol] -> SCH 57871 [periplasm] | several | - | - | -
SCH_57871tex: SCH 57871 diffusion extracellular to periplasm | SCH 57871 [extracellular space] <-> SCH 57871 [periplasm] | several | - | - | -
SELNItex: selenite diffusion extracellular to periplasm | selenite [extracellular space] <-> selenite [periplasm] | several | - | - | -
SELtex: selenate diffusion extracellular to periplasm | selenate [extracellular space] <-> selenate [periplasm] | several | - | - | -
SER_Dtex: D-serine diffusion extracellular to periplasm | D-serine [extracellular space] <-> D-serine [periplasm] | several | - | - | -
DSERt2rpp: d_Serine transport via proton symport, periplasmatic | H+ [periplasm] + D-serine [periplasm] <-> H+ [cytosol] + D-serine [cytosol] | several | - | - | -
SER_Ltex: L-serine diffusion extracellular to periplasm | L-serine [extracellular space] <-> L-serine [periplasm] | several | - | - | -
r2471pp: Major Facilitator (Mfs) Tcdb:2.A.18.8.1, periplasmatic | H+ [periplasm] + L-serine [periplasm] -> H+ [cytosol] + L-serine [cytosol] | several | - | - | -
r2526pp: Major Facilitator (Mfs) Tcdb:2.A.1.44.1, periplasmatic | L-serine [periplasm] <-> L-serine [cytosol] | several | - | - | -
SFND_1689_GLCtex: Nw 1689 Acyl Glucuronide diffusion extracellular to periplasm | Nw 1689 Acyl Glucuronide [extracellular space] <-> Nw 1689 Acyl Glucuronide [periplasm] | several | - | - | -
SFND_1689_GLCt2pp: Glucuronate transport in via proton symport Nw 1689 Acyl Glucuronide, periplasmatic | H+ [periplasm] + Nw 1689 Acyl Glucuronide [periplasm] -> H+ [cytosol] + Nw 1689 Acyl Glucuronide [cytosol] | several | - | - | -
SFND_1689tepp: beta-glucuronidase reaction product export Nw 1689 (N-Dealkylated Safinamide), periplasmatic | Nw 1689 (N-Dealkylated Safinamide) [cytosol] -> Nw 1689 (N-Dealkylated Safinamide) [periplasm] | several | - | - | -
SFND_1689tex: Nw 1689 (N-Dealkylated Safinamide) diffusion extracellular to periplasm | Nw 1689 (N-Dealkylated Safinamide) [extracellular space] <-> Nw 1689 (N-Dealkylated Safinamide) [periplasm] | several | - | - | -
SFTZ_GLCtex: Sulfathiazole Glucuronide diffusion extracellular to periplasm | Sulfathiazole Glucuronide [extracellular space] <-> Sulfathiazole Glucuronide [periplasm] | several | - | - | -
SFTZ_GLCt2pp: Glucuronate transport in via proton symport Sulfathiazole Glucuronide, periplasmatic | H+ [periplasm] + Sulfathiazole Glucuronide [periplasm] -> H+ [cytosol] + Sulfathiazole Glucuronide [cytosol] | several | - | - | -
SFTZtepp: beta-glucuronidase reaction product export Sulfathiazole, periplasmatic | Sulfathiazole [cytosol] -> Sulfathiazole [periplasm] | several | - | - | -
SFTZtex: Sulfathiazole diffusion extracellular to periplasm | Sulfathiazole [extracellular space] <-> Sulfathiazole [periplasm] | several | - | - | -
SHEMEtex: Siroheme diffusion extracellular to periplasm | Siroheme [extracellular space] <-> Siroheme [periplasm] | several | - | - | -
SHEMEabcpp: Siroheme transport via ABC system, periplasmatic | ATP [cytosol] + H2O [cytosol] + Siroheme [periplasm] -> ADP [cytosol] + H+ [cytosol] + phosphate [cytosol] + Siroheme [cytosol] | several | - | - | -
SIMVGLUCtex: simvastatin-acyl-glucuronide diffusion extracellular to periplasm | simvastatin-acyl-glucuronide [extracellular space] <-> simvastatin-acyl-glucuronide [periplasm] | several | - | - | -
SIMVGLUCt2pp: Glucuronate transport in via proton symport simvastatin-acyl-glucuronide, periplasmatic | H+ [periplasm] + simvastatin-acyl-glucuronide [periplasm] -> H+ [cytosol] + simvastatin-acyl-glucuronide [cytosol] | several | - | - | -
SMAP_GLCtex: 2-Sulfamoylacetylphenol Glucuronide diffusion extracellular to periplasm | 2-Sulfamoylacetylphenol Glucuronide [extracellular space] <-> 2-Sulfamoylacetylphenol Glucuronide [periplasm] | several | - | - | -
SMAP_GLCt2pp: Glucuronate transport in via proton symport 2-Sulfamoylacetylphenol Glucuronide, periplasmatic | H+ [periplasm] + 2-Sulfamoylacetylphenol Glucuronide [periplasm] -> H+ [cytosol] + 2-Sulfamoylacetylphenol Glucuronide [cytosol] | several | - | - | -
SMAPtepp: beta-glucuronidase reaction product export 2-Sulfamoylacetylphenol, periplasmatic | 2-Sulfamoylacetylphenol [cytosol] -> 2-Sulfamoylacetylphenol [periplasm] | several | - | - | -
SMAPtex: 2-Sulfamoylacetylphenol diffusion extracellular to periplasm | 2-Sulfamoylacetylphenol [extracellular space] <-> 2-Sulfamoylacetylphenol [periplasm] | several | - | - | -
SMVACIDtepp: beta-glucuronidase reaction product export simvastatin dihydroxy acid form, periplasmatic | simvastatin dihydroxy acid form [cytosol] -> simvastatin dihydroxy acid form [periplasm] | several | - | - | -
SMVACIDtex: simvastatin dihydroxy acid form diffusion extracellular to periplasm | simvastatin dihydroxy acid form [extracellular space] <-> simvastatin dihydroxy acid form [periplasm] | several | - | - | -
SN38Gtex: SN38 glucuronide diffusion extracellular to periplasm | SN38 glucuronide [extracellular space] <-> SN38 glucuronide [periplasm] | several | - | - | -
SN38Gt2pp: Glucuronate transport in via proton symport SN38 glucuronide, periplasmatic | H+ [periplasm] + SN38 glucuronide [periplasm] -> H+ [cytosol] + SN38 glucuronide [cytosol] | several | - | - | -
SN38tepp: beta-glucuronidase reaction product export SN-38 (active metabolite of irinotecan), periplasmatic | SN-38 [cytosol] -> SN-38 [periplasm] | several | - | - | -
SN38tex: SN-38 diffusion extracellular to periplasm | SN-38 [extracellular space] <-> SN-38 [periplasm] | several | - | - | -
SO4tex: sulfate diffusion extracellular to periplasm | sulfate [extracellular space] <-> sulfate [periplasm] | several | - | - | -
SO4t2pp: sulfate transport in via proton symport, periplasmatic | H+ [periplasm] + sulfate [periplasm] <-> H+ [cytosol] + sulfate [cytosol] | several | - | - | -
SULabcpp: sulfate transport via ABC system, periplasmatic | ATP [cytosol] + H2O [cytosol] + sulfate [periplasm] -> ADP [cytosol] + H+ [cytosol] + phosphate [cytosol] + sulfate [cytosol] | several | 3.6.3.25 | - | -
SPMDtex: Spermidine diffusion extracellular to periplasm | Spermidine [extracellular space] <-> Spermidine [periplasm] | several | - | - | -
SPMDabcpp: spermidine transport via ABC system, periplasmatic | ATP [cytosol] + H2O [cytosol] + Spermidine [periplasm] -> ADP [cytosol] + H+ [cytosol] + phosphate [cytosol] + Spermidine [cytosol] | several | 3.6.3.31 | - | -
SPZ_GLCtex: Sulfinpyrazone Glucuronide diffusion extracellular to periplasm | Sulfinpyrazone Glucuronide [extracellular space] <-> Sulfinpyrazone Glucuronide [periplasm] | several | - | - | -
SPZ_GLCt2pp: Glucuronate transport in via proton symport Sulfinpyrazone Glucuronide, periplasmatic | H+ [periplasm] + Sulfinpyrazone Glucuronide [periplasm] -> H+ [cytosol] + Sulfinpyrazone Glucuronide [cytosol] | several | - | - | -
SPZ_SFN_GLCtex: Sulfinpyrazone Sulfone Glucuronide diffusion extracellular to periplasm | Sulfinpyrazone Sulfone Glucuronide [extracellular space] <-> Sulfinpyrazone Sulfone Glucuronide [periplasm] | several | - | - | -
SPZ_SFN_GLCt2pp: Glucuronate transport in via proton symport Sulfinpyrazone Sulfone Glucuronide, periplasmatic | H+ [periplasm] + Sulfinpyrazone Sulfone Glucuronide [periplasm] -> H+ [cytosol] + Sulfinpyrazone Sulfone Glucuronide [cytosol] | several | - | - | -
SPZ_SFNtepp: beta-glucuronidase reaction product export Sulfinpyrazone Sulfone, periplasmatic | Sulfinpyrazone Sulfone [cytosol] -> Sulfinpyrazone Sulfone [periplasm] | several | - | - | -
SPZ_SFNtex: Sulfinpyrazone Sulfone diffusion extracellular to periplasm | Sulfinpyrazone Sulfone [extracellular space] <-> Sulfinpyrazone Sulfone [periplasm] | several | - | - | -
SPZtepp: beta-glucuronidase reaction product export Sulfinpyrazone, periplasmatic | Sulfinpyrazone [cytosol] -> Sulfinpyrazone [periplasm] | several | - | - | -
SPZtex: Sulfinpyrazone diffusion extracellular to periplasm | Sulfinpyrazone [extracellular space] <-> Sulfinpyrazone [periplasm] | several | - | - | -
STG_M3tex: Sitagliptin M3 (Ether Glucuronide Conjugate Of A Hydroxylated Derivative) diffusion extracellular to periplasm | Sitagliptin M3 (Ether Glucuronide Conjugate Of A Hydroxylated Derivative) [extracellular space] <-> Sitagliptin M3 (Ether Glucuronide Conjugate Of A Hydroxylated Derivative) [periplasm] | several | - | - | -
STG_M3t2pp: Glucuronate transport in via proton symport Sitagliptin M3 (Ether Glucuronide Conjugate Of A Hydroxylated Derivative), periplasm... <Preview truncated at 128 characters> | H+ [periplasm] + Sitagliptin M3 (Ether Glucuronide Conjugate Of A Hydroxylated Derivative) [periplasm] -> H+ [cytosol] + Sitagliptin M3 (Ether Glucuronide Conjugate Of A Hydroxylated Derivative) [cytosol] | several | - | - | -
STG_M4tex: Sitagliptin M4 (N-Carbomyl Glucuronide Conjugate) diffusion extracellular to periplasm | Sitagliptin M4 (N-Carbomyl Glucuronide Conjugate) [extracellular space] <-> Sitagliptin M4 (N-Carbomyl Glucuronide Conjugate) [periplasm] | several | - | - | -
STG_M4t2pp: Glucuronate transport in via proton symport Sitagliptin M4 (N-Carbomyl Glucuronide Conjugate), periplasmatic | H+ [periplasm] + Sitagliptin M4 (N-Carbomyl Glucuronide Conjugate) [periplasm] -> H+ [cytosol] + Sitagliptin M4 (N-Carbomyl Glucuronide Conjugate) [cytosol] | several | - | - | -
STGtepp: beta-glucuronidase reaction product export Sitagliptin, periplasmatic | Sitagliptin [cytosol] -> Sitagliptin [periplasm] | several | - | - | -
STGtex: Sitagliptin diffusion extracellular to periplasm | Sitagliptin [extracellular space] <-> Sitagliptin [periplasm] | several | - | - | -
STYStex: Stachyose diffusion extracellular to periplasm | Stachyose [extracellular space] <-> Stachyose [periplasm] | several | - | - | -
STYSabcpp: stachyose transport via ABC system (import), periplasmatic | ATP [cytosol] + H2O [cytosol] + Stachyose [periplasm] -> ADP [cytosol] + H+ [cytosol] + phosphate [cytosol] + Stachyose [cytosol] | several | - | - | -
SUCRtex: Sucrose diffusion extracellular to periplasm | Sucrose [extracellular space] <-> Sucrose [periplasm] | several | - | - | -
SUCptspp: sucrose transport via PEP:Pyr PTS, periplasmatic | Phosphoenolpyruvate [cytosol] + Sucrose [periplasm] -> Pyruvate [cytosol] + Sucrose 6-phosphate [cytosol] | several | - | - | -
SULFACtex: sulfoacetate diffusion extracellular to periplasm | sulfoacetate [extracellular space] <-> sulfoacetate [periplasm] | several | - | - | -
SULFACabcpp: sulfoacetate transport via ABC system, periplasmatic | ATP [cytosol] + H2O [cytosol] + sulfoacetate [periplasm] -> ADP [cytosol] + H+ [cytosol] + phosphate [cytosol] + sulfoacetate [cytosol] | several | - | - | -
S_4OH_WARF_GLCtex: S-4-Hydroxywarfarin Glucuronate diffusion extracellular to periplasm | S-4-Hydroxywarfarin Glucuronate [extracellular space] <-> S-4-Hydroxywarfarin Glucuronate [periplasm] | several | - | - | -
S_4OH_WARF_GLCt2pp: Glucuronate transport in via proton symport S-4-Hydroxywarfarin Glucuronate, periplasmatic | S-4-Hydroxywarfarin Glucuronate [periplasm] + H+ [periplasm] -> S-4-Hydroxywarfarin Glucuronate [cytosol] + H+ [cytosol] | several | - | - | -
S_4OH_WARFtepp: beta-glucuronidase reaction product export S-4-Hydroxywarfarin, periplasmatic | S-4-Hydroxywarfarin [cytosol] -> S-4-Hydroxywarfarin [periplasm] | several | - | - | -
S_4OH_WARFtex: S-4-Hydroxywarfarin diffusion extracellular to periplasm | S-4-Hydroxywarfarin [extracellular space] <-> S-4-Hydroxywarfarin [periplasm] | several | - | - | -
S_6OH_WARF_GLCtex: S-6-Hydroxywarfarin Glucuronate diffusion extracellular to periplasm | S-6-Hydroxywarfarin Glucuronate [extracellular space] <-> S-6-Hydroxywarfarin Glucuronate [periplasm] | several | - | - | -
S_6OH_WARF_GLCt2pp: Glucuronate transport in via proton symport S-6-Hydroxywarfarin Glucuronate, periplasmatic | S-6-Hydroxywarfarin Glucuronate [periplasm] + H+ [periplasm] -> S-6-Hydroxywarfarin Glucuronate [cytosol] + H+ [cytosol] | several | - | - | -
S_6OH_WARFtepp: beta-glucuronidase reaction product export S-6-Hydroxywarfarin, periplasmatic | S-6-Hydroxywarfarin [cytosol] -> S-6-Hydroxywarfarin [periplasm] | several | - | - | -
S_6OH_WARFtex: S-6-Hydroxywarfarin diffusion extracellular to periplasm | S-6-Hydroxywarfarin [extracellular space] <-> S-6-Hydroxywarfarin [periplasm] | several | - | - | -
TAGURtex: D-Tagaturonate diffusion extracellular to periplasm | D-Tagaturonate [extracellular space] <-> D-Tagaturonate [periplasm] | several | - | - | -
TAGURabcpp: D-Tagaturonate transport via ABC system, periplasmatic | ATP [cytosol] + H2O [cytosol] + D-Tagaturonate [periplasm] -> ADP [cytosol] + H+ [cytosol] + phosphate [cytosol] + D-Tagaturonate [cytosol] | several | - | - | -
TATtex: N-(2-Methyl-3-Chlorophenyl)-Anthranilic Acid diffusion extracellular to periplasm | N-(2-Methyl-3-Chlorophenyl)-Anthranilic Acid [extracellular space] <-> N-(2-Methyl-3-Chlorophenyl)-Anthranilic Acid [periplasm] | several | - | - | -
TATt2pp: Glucuronate transport in via proton symport N-(2-Methyl-3-Chlorophenyl)-Anthranilic Acid, periplasmatic | H+ [periplasm] + N-(2-Methyl-3-Chlorophenyl)-Anthranilic Acid [periplasm] -> H+ [cytosol] + N-(2-Methyl-3-Chlorophenyl)-Anthranilic Acid [cytosol] | several | - | - | -
TAURtex: Taurine diffusion extracellular to periplasm | Taurine [extracellular space] <-> Taurine [periplasm] | several | - | - | -
TAURabcpp: taurine transport via ABC system, periplasmatic | ATP [cytosol] + H2O [cytosol] + Taurine [periplasm] -> ADP [cytosol] + H+ [cytosol] + phosphate [cytosol] + Taurine [cytosol] | several | 3.6.3.36 | - | -
TCHOLAtex: Taurocholate diffusion extracellular to periplasm | taurocholate [extracellular space] <-> taurocholate [periplasm] | several | - | - | -
TDCHOLAtex: taurochenodeoxycholate diffusion extracellular to periplasm | taurochenodeoxycholate [extracellular space] <-> taurochenodeoxycholate [periplasm] | several | - | - | -
TDECHOLAtex: Taurodeoxycholic acid diffusion extracellular to periplasm | Taurodeoxycholic acid [extracellular space] <-> Taurodeoxycholic acid [periplasm] | several | - | - | -
TGZ_GLCtex: Troglitazone Glucuronide diffusion extracellular to periplasm | Troglitazone Glucuronide [extracellular space] <-> Troglitazone Glucuronide [periplasm] | several | - | - | -
TGZ_GLCt2pp: Glucuronate transport in via proton symport Troglitazone Glucuronide, periplasmatic | H+ [periplasm] + Troglitazone Glucuronide [periplasm] -> H+ [cytosol] + Troglitazone Glucuronide [cytosol] | several | - | - | -
TGZtepp: beta-glucuronidase reaction product export Troglitazone, periplasmatic | Troglitazone [cytosol] -> Troglitazone [periplasm] | several | - | - | -
TGZtex: Troglitazone diffusion extracellular to periplasm | Troglitazone [extracellular space] <-> Troglitazone [periplasm] | several | - | - | -
THFtepp: Tetrahydrofolate secretion, periplasmatic | 5,6,7,8-Tetrahydrofolate [cytosol] -> 5,6,7,8-Tetrahydrofolate [periplasm] | several | - | - | -
THFtex: 5,6,7,8-Tetrahydrofolate diffusion extracellular to periplasm | 5,6,7,8-Tetrahydrofolate [extracellular space] <-> 5,6,7,8-Tetrahydrofolate [periplasm] | several | - | - | -
THMtex: Thiamin diffusion extracellular to periplasm | Thiamin [extracellular space] <-> Thiamin [periplasm] | several | - | - | -
THMabcpp: thiamine transport via ABC system, periplasmatic | ATP [cytosol] + H2O [cytosol] + Thiamin [periplasm] -> ADP [cytosol] + H+ [cytosol] + phosphate [cytosol] + Thiamin [cytosol] | several | - | - | -
THMtepp: Thiamine export via diffusion, periplasmatic | Thiamin [cytosol] -> Thiamin [periplasm] | several | - | - | -
THR_Ltex: L-threonine diffusion extracellular to periplasm | L-threonine [extracellular space] <-> L-threonine [periplasm] | several | - | - | -
THRt2rpp: L-threonine reversible transport via proton symport, periplasmatic | H+ [periplasm] + L-threonine [periplasm] <-> H+ [cytosol] + L-threonine [cytosol] | several | - | - | -
THSACMPtepp: beta-glucuronidase reaction product export thiomethyl-sulphoxide-conjugate-acetaminophen, periplasmatic | thiomethyl-sulphoxide-conjugate-acetaminophen [cytosol] -> thiomethyl-sulphoxide-conjugate-acetaminophen [periplasm] | several | - | - | -
THSACMPtex: thiomethyl-sulphoxide-conjugate-acetaminophen diffusion extracellular to periplasm | thiomethyl-sulphoxide-conjugate-acetaminophen [extracellular space] <-> thiomethyl-sulphoxide-conjugate-acetaminophen [periplasm] | several | - | - | -
THYMDtex: Thymidine diffusion extracellular to periplasm | Thymidine [extracellular space] <-> Thymidine [periplasm] | several | - | - | -
THMDt2rpp: Thymidine Transport in via Proton Symport Reversible, periplasmatic | H+ [periplasm] + Thymidine [periplasm] <-> H+ [cytosol] + Thymidine [cytosol] | several | - | - | -
THMDt4pp: Thymidine Transport in via Sodium Symport, periplasmatic | Sodium [periplasm] + Thymidine [periplasm] -> Sodium [cytosol] + Thymidine [cytosol] | several | - | - | -
TLF_A_1Atepp: beta-glucuronidase reaction product export Tolfenamic Acid 1A, periplasmatic | Tolfenamic Acid 1A [cytosol] -> Tolfenamic Acid 1A [periplasm] | several | - | - | -
TLF_A_1Atex: Tolfenamic Acid 1A diffusion extracellular to periplasm | Tolfenamic Acid 1A [extracellular space] <-> Tolfenamic Acid 1A [periplasm] | several | - | - | -
TLF_A_1Btepp: beta-glucuronidase reaction product export Tolfenamic Acid 1B, periplasmatic | Tolfenamic Acid 1B [cytosol] -> Tolfenamic Acid 1B [periplasm] | several | - | - | -
TLF_A_1Btex: Tolfenamic Acid 1B diffusion extracellular to periplasm | Tolfenamic Acid 1B [extracellular space] <-> Tolfenamic Acid 1B [periplasm] | several | - | - | -
TLF_A_1Xtepp: beta-glucuronidase reaction product export Tolfenamic Acid 1X, periplasmatic | Tolfenamic Acid 1X [cytosol] -> Tolfenamic Acid 1X [periplasm] | several | - | - | -
TLF_A_1Xtex: Tolfenamic Acid 1X diffusion extracellular to periplasm | Tolfenamic Acid 1X [extracellular space] <-> Tolfenamic Acid 1X [periplasm] | several | - | - | -
TLF_A_2Atepp: beta-glucuronidase reaction product export Tolfenamic Acid 2A, periplasmatic | Tolfenamic Acid 2A [cytosol] -> Tolfenamic Acid 2A [periplasm] | several | - | - | -
TLF_A_2Atex: Tolfenamic Acid 2A diffusion extracellular to periplasm | Tolfenamic Acid 2A [extracellular space] <-> Tolfenamic Acid 2A [periplasm] | several | - | - | -
TLF_A_2tepp: beta-glucuronidase reaction product export Tolfenamic Acid 2, periplasmatic | Tolfenamic Acid 2 [cytosol] -> Tolfenamic Acid 2 [periplasm] | several | - | - | -
TLF_A_2tex: Tolfenamic Acid 2 diffusion extracellular to periplasm | Tolfenamic Acid 2 [extracellular space] <-> Tolfenamic Acid 2 [periplasm] | several | - | - | -
TLF_A_3tepp: beta-glucuronidase reaction product export Tolfenamic Acid 3, periplasmatic | Tolfenamic Acid 3 [cytosol] -> Tolfenamic Acid 3 [periplasm] | several | - | - | -
TLF_A_3tex: Tolfenamic Acid 3 diffusion extracellular to periplasm | Tolfenamic Acid 3 [extracellular space] <-> Tolfenamic Acid 3 [periplasm] | several | - | - | -
TLF_A_4tepp: beta-glucuronidase reaction product export Tolfenamic Acid 4, periplasmatic | Tolfenamic Acid 4 [cytosol] -> Tolfenamic Acid 4 [periplasm] | several | - | - | -
TLF_A_4tex: Tolfenamic Acid 4 diffusion extracellular to periplasm | Tolfenamic Acid 4 [extracellular space] <-> Tolfenamic Acid 4 [periplasm] | several | - | - | -
TLF_A_M1tex: N-(2-Hydroxymethyl-3-Chlorophenyl)-Anthranilic Acid  diffusion extracellular to periplasm | N-(2-Hydroxymethyl-3-Chlorophenyl)-Anthranilic Acid [extracellular space] <-> N-(2-Hydroxymethyl-3-Chlorophenyl)-Anthranilic Acid [periplasm] | several | - | - | -
TLF_A_M1t2pp: Glucuronate transport in via proton symport N-(2-Hydroxymethyl-3-Chlorophenyl)-Anthranilic Acid, periplasmatic | H+ [periplasm] + N-(2-Hydroxymethyl-3-Chlorophenyl)-Anthranilic Acid [periplasm] -> H+ [cytosol] + N-(2-Hydroxymethyl-3-Chlorophenyl)-Anthranilic Acid [cytosol] | several | - | - | -
TLF_A_M2tex: N-(2-Hydroxymethyl-3-Chloro-4-Hydroxyphenyl)-Anthranilic Acid  diffusion extracellular to periplasm | N-(2-Hydroxymethyl-3-Chloro-4-Hydroxyphenyl)-Anthranilic Acid [extracellular space] <-> N-(2-Hydroxymethyl-3-Chloro-4-Hydroxyphenyl)-Anthranilic Acid [periplasm] | several | - | - | -
TLF_A_M2t2pp: Glucuronate transport in via proton symport N-(2-Hydroxymethyl-3-Chloro-4-Hydroxyphenyl)-Anthranilic Acid, periplasmatic | H+ [periplasm] + N-(2-Hydroxymethyl-3-Chloro-4-Hydroxyphenyl)-Anthranilic Acid [periplasm] -> H+ [cytosol] + N-(2-Hydroxymethyl-3-Chloro-4-Hydroxyphenyl)-Anthranilic Acid [cytosol] | several | - | - | -
TLF_A_M3tex: N-(2-Formyl-3-Chlorophenyl) Anthranilic Acid  diffusion extracellular to periplasm | N-(2-Formyl-3-Chlorophenyl) Anthranilic Acid [extracellular space] <-> N-(2-Formyl-3-Chlorophenyl) Anthranilic Acid [periplasm] | several | - | - | -
TLF_A_M3t2pp: Glucuronate transport in via proton symport N-(2-Formyl-3-Chlorophenyl) Anthranilic Acid, periplasmatic | H+ [periplasm] + N-(2-Formyl-3-Chlorophenyl) Anthranilic Acid [periplasm] -> H+ [cytosol] + N-(2-Formyl-3-Chlorophenyl) Anthranilic Acid [cytosol] | several | - | - | -
TLF_A_M4Atex: Tolfenamic Acid M4A diffusion extracellular to periplasm | Tolfenamic Acid M4A [extracellular space] <-> Tolfenamic Acid M4A [periplasm] | several | - | - | -
TLF_A_M4At2pp: Glucuronate transport in via proton symport Tolfenamic Acid M4A, periplasmatic | H+ [periplasm] + Tolfenamic Acid M4A [periplasm] -> H+ [cytosol] + Tolfenamic Acid M4A [cytosol] | several | - | - | -
TLF_A_M4tex: N-(2-Methyl-3- Chloro-4-Hydroxyphenyl)-Anthranilic Acid  diffusion extracellular to periplasm | N-(2-Methyl-3- Chloro-4-Hydroxyphenyl)-Anthranilic Acid [extracellular space] <-> N-(2-Methyl-3- Chloro-4-Hydroxyphenyl)-Anthranilic Acid [periplasm] | several | - | - | -
TLF_A_M4t2pp: Glucuronate transport in via proton symport N-(2-Methyl-3- Chloro-4-Hydroxyphenyl)-Anthranilic Acid, periplasmatic | H+ [periplasm] + N-(2-Methyl-3- Chloro-4-Hydroxyphenyl)-Anthranilic Acid [periplasm] -> H+ [cytosol] + N-(2-Methyl-3- Chloro-4-Hydroxyphenyl)-Anthranilic Acid [cytosol] | several | - | - | -
TLF_A_M5Atex: Tolfenamic Acid M5A diffusion extracellular to periplasm | Tolfenamic Acid M5A [extracellular space] <-> Tolfenamic Acid M5A [periplasm] | several | - | - | -
TLF_A_M5At2pp: Glucuronate transport in via proton symport Tolfenamic Acid M5A, periplasmatic | H+ [periplasm] + Tolfenamic Acid M5A [periplasm] -> H+ [cytosol] + Tolfenamic Acid M5A [cytosol] | several | - | - | -
TLF_A_M5Btex: Tolfenamic Acid M5B diffusion extracellular to periplasm | Tolfenamic Acid M5B [extracellular space] <-> Tolfenamic Acid M5B [periplasm] | several | - | - | -
TLF_A_M5Bt2pp: Glucuronate transport in via proton symport Tolfenamic Acid M5B, periplasmatic | H+ [periplasm] + Tolfenamic Acid M5B [periplasm] -> H+ [cytosol] + Tolfenamic Acid M5B [cytosol] | several | - | - | -
TLF_A_M5tex: N-(2-Methyl-3-Chloro-5-Hydroxyphenyl)-Anthranilic Acid  diffusion extracellular to periplasm | N-(2-Methyl-3-Chloro-5-Hydroxyphenyl)-Anthranilic Acid [extracellular space] <-> N-(2-Methyl-3-Chloro-5-Hydroxyphenyl)-Anthranilic Acid [periplasm] | several | - | - | -
TLF_A_M5t2pp: Glucuronate transport in via proton symport N-(2-Methyl-3-Chloro-5-Hydroxyphenyl)-Anthranilic Acid, periplasmatic | H+ [periplasm] + N-(2-Methyl-3-Chloro-5-Hydroxyphenyl)-Anthranilic Acid [periplasm] -> H+ [cytosol] + N-(2-Methyl-3-Chloro-5-Hydroxyphenyl)-Anthranilic Acid [cytosol] | several | - | - | -
TLF_A_M5tepp: beta-glucuronidase reaction product export N-(2-Methyl-3-Chloro-5-Hydroxyphenyl)-Anthranilic Acid, periplasmatic | N-(2-Methyl-3-Chloro-5-Hydroxyphenyl)-Anthranilic Acid [cytosol] -> N-(2-Methyl-3-Chloro-5-Hydroxyphenyl)-Anthranilic Acid [periplasm] | several | - | - | -
TLF_A_M6tex: N-(2-Carboxy-3-Chlorophenyl)-Anthranilic Acid  diffusion extracellular to periplasm | N-(2-Carboxy-3-Chlorophenyl)-Anthranilic Acid [extracellular space] <-> N-(2-Carboxy-3-Chlorophenyl)-Anthranilic Acid [periplasm] | several | - | - | -
TLF_A_M6t2pp: Glucuronate transport in via proton symport N-(2-Carboxy-3-Chlorophenyl)-Anthranilic Acid, periplasmatic | H+ [periplasm] + N-(2-Carboxy-3-Chlorophenyl)-Anthranilic Acid [periplasm] -> H+ [cytosol] + N-(2-Carboxy-3-Chlorophenyl)-Anthranilic Acid [cytosol] | several | - | - | -
TLF_A_M9tex: N-(2-Methyl-3-Chloro-4-Metoxyphenyl)-Anthranilic Acid  diffusion extracellular to periplasm | N-(2-Methyl-3-Chloro-4-Metoxyphenyl)-Anthranilic Acid [extracellular space] <-> N-(2-Methyl-3-Chloro-4-Metoxyphenyl)-Anthranilic Acid [periplasm] | several | - | - | -
TLF_A_M9t2pp: Glucuronate transport in via proton symport N-(2-Methyl-3-Chloro-4-Metoxyphenyl)-Anthranilic Acid, periplasmatic | H+ [periplasm] + N-(2-Methyl-3-Chloro-4-Metoxyphenyl)-Anthranilic Acid [periplasm] -> H+ [cytosol] + N-(2-Methyl-3-Chloro-4-Metoxyphenyl)-Anthranilic Acid [cytosol] | several | - | - | -
TLF_Atepp: beta-glucuronidase reaction product export Tolfenamic Acid, periplasmatic | Tolfenamic Acid [cytosol] -> Tolfenamic Acid [periplasm] | several | - | - | -
TLF_Atex: Tolfenamic Acid diffusion extracellular to periplasm | Tolfenamic Acid [extracellular space] <-> Tolfenamic Acid [periplasm] | several | - | - | -
TLMS_GLCtex: Telmisartan Glucuronide diffusion extracellular to periplasm | Telmisartan Glucuronide [extracellular space] <-> Telmisartan Glucuronide [periplasm] | several | - | - | -
TLMS_GLCt2pp: Glucuronate transport in via proton symport Telmisartan Glucuronide, periplasmatic | H+ [periplasm] + Telmisartan Glucuronide [periplasm] -> H+ [cytosol] + Telmisartan Glucuronide [cytosol] | several | - | - | -
TLMStepp: beta-glucuronidase reaction product export Telmisartan, periplasmatic | Telmisartan [cytosol] -> Telmisartan [periplasm] | several | - | - | -
TLMStex: Telmisartan diffusion extracellular to periplasm | Telmisartan [extracellular space] <-> Telmisartan [periplasm] | several | - | - | -
TMACMPtepp: beta-glucuronidase reaction product export thiomethyl-conjugate-acetaminophen, periplasmatic | thiomethyl-conjugate-acetaminophen [cytosol] -> thiomethyl-conjugate-acetaminophen [periplasm] | several | - | - | -
TMACMPtex: thiomethyl-conjugate-acetaminophen diffusion extracellular to periplasm | thiomethyl-conjugate-acetaminophen [extracellular space] <-> thiomethyl-conjugate-acetaminophen [periplasm] | several | - | - | -
TMAOtex: Trimethylamine N-oxide diffusion extracellular to periplasm | Trimethylamine N-oxide [extracellular space] <-> Trimethylamine N-oxide [periplasm] | several | - | - | -
TMAtex: trimethylamine diffusion extracellular to periplasm | trimethylamine [extracellular space] <-> trimethylamine [periplasm] | several | - | - | -
TOLCP_AC_GLCtex: Tolcapone N-Acetyl Amino Glucuronide diffusion extracellular to periplasm | Tolcapone N-Acetyl Amino Glucuronide [extracellular space] <-> Tolcapone N-Acetyl Amino Glucuronide [periplasm] | several | - | - | -
TOLCP_AC_GLCt2pp: Glucuronate transport in via proton symport Tolcapone N-Acetyl Amino Glucuronide, periplasmatic | H+ [periplasm] + Tolcapone N-Acetyl Amino Glucuronide [periplasm] -> H+ [cytosol] + Tolcapone N-Acetyl Amino Glucuronide [cytosol] | several | - | - | -
TOLCP_ACtepp: beta-glucuronidase reaction product export Tolcapone N-Acetyl Amino Metabolite, periplasmatic | Tolcapone N-Acetyl Amino Metabolite [cytosol] -> Tolcapone N-Acetyl Amino Metabolite [periplasm] | several | - | - | -
TOLCP_ACtex: Tolcapone N-Acetyl Amino Metabolite diffusion extracellular to periplasm | Tolcapone N-Acetyl Amino Metabolite [extracellular space] <-> Tolcapone N-Acetyl Amino Metabolite [periplasm] | several | - | - | -
TOLCP_AM_GLCtex: Tolcapone Amine Glucuronide diffusion extracellular to periplasm | Tolcapone Amine Glucuronide [extracellular space] <-> Tolcapone Amine Glucuronide [periplasm] | several | - | - | -
TOLCP_AM_GLCt2pp: Glucuronate transport in via proton symport Tolcapone Amine Glucuronide, periplasmatic | H+ [periplasm] + Tolcapone Amine Glucuronide [periplasm] -> H+ [cytosol] + Tolcapone Amine Glucuronide [cytosol] | several | - | - | -
TOLCP_AMtepp: beta-glucuronidase reaction product export Tolcapone Amine Derivative, periplasmatic | Tolcapone Amine Derivative [cytosol] -> Tolcapone Amine Derivative [periplasm] | several | - | - | -
TOLCP_AMtex: Tolcapone Amine Derivative diffusion extracellular to periplasm | Tolcapone Amine Derivative [extracellular space] <-> Tolcapone Amine Derivative [periplasm] | several | - | - | -
TOLCP_GLCtex: Tolcapone 3-Beta-D-Glucuronide diffusion extracellular to periplasm | Tolcapone 3-Beta-D-Glucuronide [extracellular space] <-> Tolcapone 3-Beta-D-Glucuronide [periplasm] | several | - | - | -
TOLCP_GLCt2pp: Glucuronate transport in via proton symport Tolcapone 3-Beta-D-Glucuronide, periplasmatic | H+ [periplasm] + Tolcapone 3-Beta-D-Glucuronide [periplasm] -> H+ [cytosol] + Tolcapone 3-Beta-D-Glucuronide [cytosol] | several | - | - | -
TOLCPtepp: beta-glucuronidase reaction product export Tolcapone?Ñ?è, periplasmatic | Tolcapone [cytosol] -> Tolcapone [periplasm] | several | - | - | -
TOLCPtex: Tolcapone?Ñ?è diffusion extracellular to periplasm | Tolcapone [extracellular space] <-> Tolcapone [periplasm] | several | - | - | -
TPNOHtepp: beta-glucuronidase reaction product export Tempol Hydroxylamine, periplasmatic | Tempol Hydroxylamine [cytosol] -> Tempol Hydroxylamine [periplasm] | several | - | - | -
TPNOHtex: Tempol Hydroxylamine diffusion extracellular to periplasm | Tempol Hydroxylamine [extracellular space] <-> Tempol Hydroxylamine [periplasm] | several | - | - | -
TPNO_1GLC_4Gtex: Tempol 1-O-Glucuronide And 4-O-Glucoside diffusion extracellular to periplasm | Tempol 1-O-Glucuronide And 4-O-Glucoside [extracellular space] <-> Tempol 1-O-Glucuronide And 4-O-Glucoside [periplasm] | several | - | - | -
TPNO_1GLC_4Gt2pp: Glucuronate transport in via proton symport Tempol 1-O-Glucuronide And 4-O-Glucoside, periplasmatic | H+ [periplasm] + Tempol 1-O-Glucuronide And 4-O-Glucoside [periplasm] -> H+ [cytosol] + Tempol 1-O-Glucuronide And 4-O-Glucoside [cytosol] | several | - | - | -
TPNO_4GLCtex: Tempol 4-O-Glucuronide diffusion extracellular to periplasm | Tempol 4-O-Glucuronide [extracellular space] <-> Tempol 4-O-Glucuronide [periplasm] | several | - | - | -
TPNO_4GLCt2pp: Glucuronate transport in via proton symport Tempol 4-O-Glucuronide, periplasmatic | H+ [periplasm] + Tempol 4-O-Glucuronide [periplasm] -> H+ [cytosol] + Tempol 4-O-Glucuronide [cytosol] | several | - | - | -
TPNO_4Gtepp: beta-glucuronidase reaction product export Tempol 4-O-Glucoside, periplasmatic | Tempol 4-O-Glucoside [cytosol] -> Tempol 4-O-Glucoside [periplasm] | several | - | - | -
TPNO_4Gtex: Tempol 4-O-Glucoside diffusion extracellular to periplasm | Tempol 4-O-Glucoside [extracellular space] <-> Tempol 4-O-Glucoside [periplasm] | several | - | - | -
TREtex: Trehalose diffusion extracellular to periplasm | Trehalose [extracellular space] <-> Trehalose [periplasm] | several | - | - | -
TREptspp: trehalose transport via PEP:Pyr PTS, periplasmatic | Phosphoenolpyruvate [cytosol] + Trehalose [periplasm] -> Pyruvate [cytosol] + alpha,alpha-Trehalose 6-phosphate [cytosol] | several | 2.7.1.69 | - | -
TRP_Ltex: L-tryptophan diffusion extracellular to periplasm | L-tryptophan [extracellular space] <-> L-tryptophan [periplasm] | several | - | - | -
TRPt2rpp: L-tryptophan reversible transport via proton symport, periplasmatic | H+ [periplasm] + L-tryptophan [periplasm] <-> H+ [cytosol] + L-tryptophan [cytosol] | several | - | - | -
TSACMGLUCtex: thiomethyl-sulphoxide-acetaminophen-glucuronide diffusion extracellular to periplasm | thiomethyl-sulphoxide-acetaminophen-glucuronide [extracellular space] <-> thiomethyl-sulphoxide-acetaminophen-glucuronide [periplasm] | several | - | - | -
TSACMGLUCt2pp: Glucuronate transport in via proton symport thiomethyl-sulphoxide-acetaminophen-glucuronide, periplasmatic | H+ [periplasm] + thiomethyl-sulphoxide-acetaminophen-glucuronide [periplasm] -> H+ [cytosol] + thiomethyl-sulphoxide-acetaminophen-glucuronide [cytosol] | several | - | - | -
TSULtex: thiosulfate(2-) diffusion extracellular to periplasm | thiosulfate(2-) [extracellular space] <-> thiosulfate(2-) [periplasm] | several | - | - | -
TSULabcpp: thiosulfate transport via ABC system, periplasmatic | ATP [cytosol] + H2O [cytosol] + thiosulfate(2-) [periplasm] -> ADP [cytosol] + H+ [cytosol] + phosphate [cytosol] + thiosulfate(2-) [cytosol] | several | 3.6.3.25 | - | -
TTDCAtex: tetradecanoate (n-C14:0) diffusion extracellular to periplasm | tetradecanoate (n-C14:0) [extracellular space] <-> tetradecanoate (n-C14:0) [periplasm] | several | - | - | -
TTDCAt2pp: Tetradecanoate transport via proton symport, periplasmatic | H+ [periplasm] + tetradecanoate (n-C14:0) [periplasm] -> H+ [cytosol] + tetradecanoate (n-C14:0) [cytosol] | several | - | - | -
TYR_Ltex: L-tyrosine diffusion extracellular to periplasm | L-tyrosine [extracellular space] <-> L-tyrosine [periplasm] | several | - | - | -
TYRt2rpp: L-tyrosine reversible transport via proton symport, periplasmatic | H+ [periplasm] + L-tyrosine [periplasm] <-> H+ [cytosol] + L-tyrosine [cytosol] | several | - | - | -
URAtex: uracil diffusion extracellular to periplasm | uracil [extracellular space] <-> uracil [periplasm] | several | - | - | -
URAt2pp: uracil transport in via proton symport, periplasmatic | H+ [periplasm] + uracil [periplasm] -> H+ [cytosol] + uracil [cytosol] | several | - | - | -
URItex: Uridine diffusion extracellular to periplasm | Uridine [extracellular space] <-> Uridine [periplasm] | several | - | - | -
URIt2rpp: Uridine Transport in via Proton Symport Reversible, periplasmatic | H+ [periplasm] + Uridine [periplasm] <-> H+ [cytosol] + Uridine [cytosol] | several | - | - | -
URIt4pp: Uridine Transport in via Sodium Symport, periplasmatic | Sodium [periplasm] + Uridine [periplasm] -> Sodium [cytosol] + Uridine [cytosol] | several | - | - | -
VAL_Ltex: L-valine diffusion extracellular to periplasm | L-valine [extracellular space] <-> L-valine [periplasm] | several | - | - | -
VALabcpp: L-valine transport via ABC system, periplasmatic | ATP [cytosol] + H2O [cytosol] + L-valine [periplasm] -> ADP [cytosol] + H+ [cytosol] + phosphate [cytosol] + L-valine [cytosol] | several | - | - | -
VALt2rpp: L-valine reversible transport via proton symport, periplasmatic | H+ [periplasm] + L-valine [periplasm] <-> H+ [cytosol] + L-valine [cytosol] | several | - | - | -
VALt4pp: L-Valine Transport in via Sodium Symport, periplasmatic | Sodium [periplasm] + L-valine [periplasm] -> Sodium [cytosol] + L-valine [cytosol] | several | - | - | -
XANtex: Xanthine diffusion extracellular to periplasm | Xanthine [extracellular space] <-> Xanthine [periplasm] | several | - | - | -
XANt2pp: xanthine transport in via proton symport, periplasmatic | H+ [periplasm] + Xanthine [periplasm] -> H+ [cytosol] + Xanthine [cytosol] | several | - | - | -
XTSNtex: xanthosine diffusion extracellular to periplasm | xanthosine [extracellular space] <-> xanthosine [periplasm] | several | - | - | -
XTSNt2rpp: Xanthosine transport via proton symport (periplasm), periplasmatic | H+ [periplasm] + xanthosine [periplasm] <-> H+ [cytosol] + xanthosine [cytosol] | several | - | - | -
XYL_Dtex: aldehydo-D-xylose diffusion extracellular to periplasm | aldehydo-D-xylose [extracellular space] <-> aldehydo-D-xylose [periplasm] | several | - | - | -
XYLabcpp: D-xylose transport via ABC system, periplasmatic | ATP [cytosol] + H2O [cytosol] + aldehydo-D-xylose [periplasm] -> ADP [cytosol] + H+ [cytosol] + phosphate [cytosol] + aldehydo-D-xylose [cytosol] | several | - | - | -
XYLtpp: D-Xylose Reversible Transport, periplasmatic | aldehydo-D-xylose [periplasm] <-> aldehydo-D-xylose [cytosol] | several | - | - | -
ZN2tex: Zinc diffusion extracellular to periplasm | Zinc [extracellular space] <-> Zinc [periplasm] | several | - | - | -
ZNabcpp: zinc transport via ABC system, periplasmatic | ATP [cytosol] + H2O [cytosol] + Zinc [periplasm] -> ADP [cytosol] + H+ [cytosol] + phosphate [cytosol] + Zinc [cytosol] | several | 3.6.3.5 | - | -